# De Novo Triacylglycerol Biosynthesis TG(14:1(9Z)/22:6(4Z,7Z,10Z,13Z,16Z,19Z)/22:5(4Z,7Z,10Z,13Z,16Z)) (SMP0154412, PW156081)

Organism: Bos taurus
Category: Metabolite Pathway / Metabolic
Propagated by homology from SMP0021173

## Description
A triglyceride (TG, triacylglycerol, TAG, or triacylglyceride) is an ester derived from glycerol and three fatty acids. Triglycerides are the main constituents of body fat in humans and other animals, as well as vegetable fat. They are also present in the blood to enable the bidirectional transference of adipose fat and blood glucose from the liver, and are a major component of human skin oils. (Wikipedia) De novo biosynthesis of triglycerides is also known as the phosphatidic acid pathway, and it is mainly associated with the liver and adipose tissue. All membrane-localized enzymes are coloured dark green in the image. First, dihydroxyacetone phosphate (or glycerone phosphate) from glycolysis is used by the cytosolic enzyme glycerol-3-phosphate dehydrogenase [NAD(+)] to synthesize sn-glycerol 3-phosphate. Second, the mitochondrial outer membrane enzyme glycerol-3-phosphate acyltransferase esterifies an acyl-group to the sn-1 position of sn-glycerol 3-phosphate to form 1-acyl-sn-glycerol 3-phosphate (lysophosphatidic acid or LPA). The next three steps are localized to the endoplasmic reticulum membrane. The enzyme 1-acyl-sn-glycerol-3-phosphate acyltransferase converts LPA into phosphatidic acid (1,2-diacyl-sn-glycerol 3-phosphate) by esterifying an acyl-group to the sn-2 position of the glycerol backbone. Next, magnesium-dependent phosphatidate phosphatase catalyzes the conversion of phosphatidic acid into diacylglycerol. Last, the enzyme diacylglycerol O-acyltransferase synthesizes triacylglycerol from diacylglycerol and a fatty acyl-CoA.

## Proteins
Glycerol-3-phosphate dehydrogenase [NAD(+)], cytoplasmic (GPD1, Q5EA88)

## Metabolites
Coenzyme A; DG(14:1(9Z)/22:6(4Z,7Z,10Z,13Z,16Z,19Z)/0:0); Dihydroxyacetone phosphate; Docosahexaenoyl-CoA; Glycerol 3-phosphate; Hydrogen Ion; LysoPA(14:1(9Z)/0:0); Myristoleoyl-CoA; NAD; NADH; Osbondoyl-CoA; PA(14:1(9Z)/22:6(4Z,7Z,10Z,13Z,16Z,19Z)); Phosphate; TG(14:1(9Z)/22:6(4Z,7Z,10Z,13Z,16Z,19Z)/22:5(4Z,7Z,10Z,13Z,16Z)); Water

## Reactions among these elements
1. Dihydroxyacetone phosphate + NADH => Glycerol 3-phosphate + NAD; catalyst: Glycerol-3-phosphate dehydrogenase [NAD(+)], cytoplasmic (GPD1)
2. Myristoleoyl-CoA + Glycerol 3-phosphate => Coenzyme A + LysoPA(14:1(9Z)/0:0); catalyst: Glycerol-3-phosphate acyltransferase (GNPAT)
3. LysoPA(14:1(9Z)/0:0) + Docosahexaenoyl-CoA => Coenzyme A + PA(14:1(9Z)/22:6(4Z,7Z,10Z,13Z,16Z,19Z)); catalyst: 1-Acyl-sn-glycerol-3-phosphate acyltransferase (AGPAT1)
4. PA(14:1(9Z)/22:6(4Z,7Z,10Z,13Z,16Z,19Z)) + Water => DG(14:1(9Z)/22:6(4Z,7Z,10Z,13Z,16Z,19Z)/0:0) + Phosphate; catalyst: Phosphatidate phosphatase
5. DG(14:1(9Z)/22:6(4Z,7Z,10Z,13Z,16Z,19Z)/0:0) + Osbondoyl-CoA => TG(14:1(9Z)/22:6(4Z,7Z,10Z,13Z,16Z,19Z)/22:5(4Z,7Z,10Z,13Z,16Z)) + Coenzyme A; catalyst: Diacylglycerol O-acyltransferase

## References
PMID 16305752, PMID 16276094, PMID 11860120, PMID 19393038, PMID 11827942, PMID 12077321